Cardiolipin Biosynthesis CL(18:0/20:2(11Z,14Z)/18:4(6Z,9Z,12Z,15Z)/18:2(9Z,12Z)) (SMP0650977)

Organism: Rattus norvegicus
Category: Metabolite Pathway / Metabolic
Propagated by homology from SMP0213070

Summary:
Cardiolipin (CL) is an important component of the inner mitochondrial membrane where it constitutes about 20% of the total lipid composition. It is essential for the optimal function of numerous enzymes that are involved in mitochondrial energy metabolism (Wikipedia). Cardiolipin biosynthesis occurs mainly in the mitochondria, but there also exists an alternative synthesis route for CDP-diacylglycerol that takes place in the endoplasmic reticulum. This second route may supplement this pathway. All membrane-localized enzymes are coloured dark green in the image. First, dihydroxyacetone phosphate (or glycerone phosphate) from glycolysis is used by the cytosolic enzyme glycerol-3-phosphate dehydrogenase [NAD(+)] to synthesize sn-glycerol 3-phosphate. Second, the mitochondrial outer membrane enzyme glycerol-3-phosphate acyltransferase esterifies an acyl-group to the sn-1 position of sn-glycerol 3-phosphate to form 1-acyl-sn-glycerol 3-phosphate (lysophosphatidic acid or LPA). Third, the enzyme 1-acyl-sn-glycerol-3-phosphate acyltransferase converts LPA into phosphatidic acid (PA or 1,2-diacyl-sn-glycerol 3-phosphate) by esterifying an acyl-group to the sn-2 position of the glycerol backbone. PA is then transferred to the inner mitochondrial membrane to continue cardiolipin synthesis. Fourth, magnesium-dependent phosphatidate cytidylyltransferase catalyzes the conversion of PA into CDP-diacylglycerol. Fifth, CDP-diacylglycerol--glycerol-3-phosphate 3-phosphatidyltransferase synthesizes phosphatidylglycerophosphate (PGP). Sixth, phosphatidylglycerophosphatase and protein-tyrosine phosphatase dephosphorylates PGP to form phosphatidylglycerol (PG). Last, cardiolipin synthase catalyzes the synthesis of cardiolipin by transferring a phosphatidyl group from a second CDP-diacylglycerol to PG. It requires a divalent metal cation cofactor.

References:
PMID 15057822, PMID 22673903, PMID 15489334, PMID 15632090